Aminoacyl-tRNA biosynthesis in Lactiplantibacillus plantarum WCFS1
Subsystem of model_Lplantarum_diamond_auto (BioSystemsUM/merlinv4_paper), a genome-scale metabolic model of Lactiplantibacillus plantarum WCFS1. It holds 19 reactions and 23 genes.

1. ATP + L-Phenylalanine + tRNA(Phe) <=> AMP + Diphosphate + L-Phenylalanyl-tRNA(Phe), EC 6.1.1.20
   ATP + L-Phenylalanine + tRNA(Phe) <-> Diphosphate + AMP + L-Phenylalanyl-tRNA(Phe)  (inside)
   Genes: lp_1559 or lp_1558
   KEGG R03660

2. ATP + L-Alanine + tRNA(Ala) <=> AMP + Diphosphate + L-Alanyl-tRNA, EC 6.1.1.7
   ATP + L-Alanine + tRNA(Ala) <-> Diphosphate + AMP + L-Alanyl-tRNA  (inside)
   Genes: lp_2277
   KEGG R03038

3. ATP + L-Proline + tRNA(Pro) <=> AMP + Diphosphate + L-Prolyl-tRNA(Pro), EC 6.1.1.15
   ATP + L-Proline + tRNA(Pro) <-> Diphosphate + AMP + L-Prolyl-tRNA(Pro)  (inside)
   Genes: lp_2048
   KEGG R03661

4. ATP + L-Serine + tRNA(Ser) <=> AMP + Diphosphate + L-Seryl-tRNA(Ser), EC 6.1.1.11
   tRNA(Ser) + ATP + L-Serine <-> Diphosphate + AMP + L-Seryl-tRNA(Ser)  (inside)
   Genes: lp_1012 or lp_0501
   KEGG R03662

5. tRNA(Glu) + L-Glutamate + ATP <=> L-Glutamyl-tRNA(Glu) + Diphosphate + AMP, EC 6.1.1.17, 6.1.1.24
   L-Glutamate + ATP + tRNA(Glu) <-> Diphosphate + L-Glutamyl-tRNA(Glu) + AMP  (inside)
   Genes: lp_0609
   KEGG R05578

6. ATP + L-Arginine + tRNA(Arg) <=> AMP + Diphosphate + L-Arginyl-tRNA(Arg), EC 6.1.1.19
   L-Arginine + ATP + tRNA(Arg) <-> Diphosphate + AMP + L-Arginyl-tRNA(Arg)  (inside)
   Genes: lp_1391
   KEGG R03646

7. tRNA(Asp) + L-Aspartate + ATP <=> L-Aspartyl-tRNA(Asp) + Diphosphate + AMP, EC 6.1.1.12, 6.1.1.23
   L-Aspartate + tRNA(Asp) + ATP <-> Diphosphate + AMP + L-Aspartyl-tRNA(Asp)  (inside)
   Genes: lp_1980
   KEGG R05577

8. ATP + L-Methionine + tRNA(Met) <=> AMP + Diphosphate + L-Methionyl-tRNA, EC 6.1.1.10
   L-Methionine + ATP + tRNA(Met) <-> Diphosphate + L-Methionyl-tRNA + AMP  (inside)
   Genes: lp_0454
   KEGG R03659

9. ATP + L-Lysine + tRNA(Lys) <=> AMP + Diphosphate + L-Lysyl-tRNA, EC 6.1.1.6
   ATP + L-Lysine + tRNA(Lys) <-> Diphosphate + AMP + L-Lysyl-tRNA  (inside)
   Genes: lp_0550
   KEGG R03658

10. ATP + L-Leucine + tRNA(Leu) <=> AMP + Diphosphate + L-Leucyl-tRNA, EC 6.1.1.4
   tRNA(Leu) + ATP + L-Leucine <-> Diphosphate + AMP + L-Leucyl-tRNA  (inside)
   Genes: lp_1316
   KEGG R03657

11. ATP + L-Isoleucine + tRNA(Ile) <=> AMP + Diphosphate + L-Isoleucyl-tRNA(Ile), EC 6.1.1.5
   tRNA(Ile) + ATP + L-Isoleucine <-> Diphosphate + AMP + L-Isoleucyl-tRNA(Ile)  (inside)
   Genes: lp_2187
   KEGG R03656

12. ATP + L-Asparagine + tRNA(Asn) <=> AMP + Diphosphate + L-Asparaginyl-tRNA(Asn), EC 6.1.1.22
   L-Asparagine + tRNA(Asn) + ATP <-> Diphosphate + AMP + L-Asparaginyl-tRNA(Asn)  (inside)
   Genes: lp_1740 or lp_0956
   KEGG R03648

13. ATP + L-Histidine + tRNA(His) <=> AMP + Diphosphate + L-Histidyl-tRNA(His), EC 6.1.1.21
   tRNA(His) + ATP + L-Histidine <-> Diphosphate + L-Histidyl-tRNA(His) + AMP  (inside)
   Genes: lp_1981
   KEGG R03655

14. ATP + L-Threonine + tRNA(Thr) <=> AMP + Diphosphate + L-Threonyl-tRNA(Thr), EC 6.1.1.3
   L-Threonine + tRNA(Thr) + ATP <-> Diphosphate + AMP + L-Threonyl-tRNA(Thr)  (inside)
   Genes: lp_1514
   KEGG R03663

15. ATP + Glycine + tRNA(Gly) <=> AMP + Diphosphate + Glycyl-tRNA(Gly), EC 6.1.1.14
   Glycine + ATP + tRNA(Gly) <-> Diphosphate + AMP + Glycyl-tRNA(Gly)  (inside)
   Genes: lp_1964 or lp_1965
   KEGG R03654

16. ATP + L-Tryptophan + tRNA(Trp) <=> AMP + Diphosphate + L-Tryptophanyl-tRNA(Trp), EC 6.1.1.2
   tRNA(Trp) + ATP + L-Tryptophan <-> Diphosphate + AMP + L-Tryptophanyl-tRNA(Trp)  (inside)
   Genes: lp_0434
   KEGG R03664

17. ATP + L-Tyrosine + tRNA(Tyr) <=> AMP + Diphosphate + L-Tyrosyl-tRNA(Tyr), EC 6.1.1.1
   L-Tyrosine + ATP + tRNA(Tyr) <-> Diphosphate + AMP + L-Tyrosyl-tRNA(Tyr)  (inside)
   Genes: lp_2807
   KEGG R02918

18. ATP + L-Valine + tRNA(Val) <=> AMP + Diphosphate + L-Valyl-tRNA(Val), EC 6.1.1.9
   ATP + tRNA(Val) + L-Valine <-> Diphosphate + AMP + L-Valyl-tRNA(Val)  (inside)
   Genes: lp_2322
   KEGG R03665

19. ATP + L-Cysteine + tRNA(Cys) <=> AMP + Diphosphate + L-Cysteinyl-tRNA(Cys), EC 6.1.1.16
   tRNA(Cys) + ATP + L-Cysteine <-> Diphosphate + AMP + L-Cysteinyl-tRNA(Cys)  (inside)
   Genes: lp_0610
   KEGG R03650